One subsystem of AGORA2 Mycobacterium abscessus M172, a genome-scale metabolic model of Mycobacterium abscessus M172, version 2.01: 11 reactions and 12 genes.
Reactions are grouped by the subsystem they have in other AGORA2 strains.

1. 4-hydroxy-tetrahydrodipicolinate synthase
   L-Aspartate 4-semialdehyde + Pyruvate <-> 4-hydroxy-tetrahydrodipicolinate + H2O + H+  (cytoplasm)
   Genes: 1162286.3.3924.peg or 1162286.3.879.peg

2. 4-hydroxy-tetrahydrodipicolinate reductase
   4-hydroxy-tetrahydrodipicolinate + H+ + NADH <-> H2O + NAD+ + 2,3,4,5-Tetrahydrodipicolinate  (cytoplasm)
   Genes: 1162286.3.890.peg

3. tetrahydrodipicolinate succinylase, EC 2.3.1.117
   H2O + Succinyl-CoA + 2,3,4,5-Tetrahydrodipicolinate -> CoA + N-Succinyl-2-L-amino-6-oxoheptanedioate  (cytoplasm)
   Genes: 1162286.3.3283.peg
   MetaNetX MNXR5036

4. succinyldiaminopimelate transaminase, EC 2.6.1.17
   2-Oxoglutarate + N-Succinyl-LL-2,6-diaminoheptanedioate <-> L-glutamate + N-Succinyl-2-L-amino-6-oxoheptanedioate  (cytoplasm)
   Genes: 1162286.3.3290_9.peg
   MetaNetX MNXR32377

5. Acetyl-L,L-diaminopimelate aminotransferase, EC 2.6.1.-
   2-Oxoglutarate + N6-Acetyl-LL-2,6-diaminoheptanedioate <-> N Acetyl L 2 amino 6 oxopimelate + L-glutamate  (cytoplasm)
   Genes: 1162286.3.2117.peg
   MetaNetX MNXR36038

6. N-acetyl-L,L-diaminopimelate deacetylase, EC 3.5.1.47
   H2O + N6-Acetyl-LL-2,6-diaminoheptanedioate <-> LL-2,6-Diaminoheptanedioate + Acetate  (cytoplasm)
   Genes: 1162286.3.837_17.peg
   MetaNetX MNXR6536

7. diaminopimelate epimerase, EC 5.1.1.7
   LL-2,6-Diaminoheptanedioate <-> meso-2,6-Diaminoheptanedioate  (cytoplasm)
   Genes: UUK_RS0104205
   MetaNetX MNXR1432

8. L-Lysine:oxygen 2-oxidoreductase (decarboxylating)
   L-lysine + O2 -> 5-Aminopentanamide + CO2 + H2O  (cytoplasm)
   Genes: UUK_RS0118460
   MetaNetX MNXR3347

9. 5-Aminopentanamide amidohydrolase, EC 3.5.1.30
   5-Aminopentanamide + H2O -> 5-Aminopentanoate + Ammonium  (cytoplasm)
   Genes: UUK_RS0118465
   MetaNetX MNXR93751

10. lysine decarboxylase, EC 4.1.1.18
   H+ + L-lysine -> 1,5-Diaminopentane + CO2  (cytoplasm)
   Genes: UUK_RS0101400
   MetaNetX MNXR3346

11. succinyl-diaminopimelate desuccinylase, EC 3.5.1.18
   H2O + N-Succinyl-LL-2,6-diaminoheptanedioate -> LL-2,6-Diaminoheptanedioate + Succinate  (cytoplasm)
   Genes: 1162286.3.3282.peg
   MetaNetX MNXR4792

Genes: 1162286.3.890.peg, 1162286.3.3924.peg, 1162286.3.879.peg, 1162286.3.2117.peg, UUK_RS0118465, 1162286.3.837_17.peg, UUK_RS0104205, UUK_RS0118460, UUK_RS0101400, 1162286.3.3282.peg, 1162286.3.3290_9.peg, 1162286.3.3283.peg

Subsystem: Lysine metabolism